Path2Models BMID000000141985: Pantothenate and CoA biosynthesis
Organism: Actinobacillus pleuropneumoniae serotype 3 (strain JL03)
16 reactions and 25 genes.
The model assigns no subsystems; reactions are grouped by the KEGG pathway of their KEGG reaction, so a group may be only a fragment of its pathway. Arrows are two-way because the pipeline did not curate directions.

1. pyruvate:pyruvate acetaldehydetransferase (decarboxylating) (MNXR392_i), EC 2.2.1.6, 4.1.3.18
   H(+) + 2 pyruvate <=> CO(2) + 2-acetyllactate  (intracellular)
   Genes: APJL_0098 or APJL_0099 or APJL_0729 or APJL_0730 or MetaCyc_GIX7_103_MONOMER or MetaCyc_GIX7_104_MONOMER or MetaCyc_GIX7_721_MONOMER or MetaCyc_GIX7_722_MONOMER

2. 2,3-Dihydroxy-3-methylbutanoate:NADP+ oxidoreductase (isomerizing) (MNXR3145_i), EC 1.1.1.86
   H(+) + 2-acetyllactate + NADPH <=> NADP(+) + 2,3-dihydroxy-3-methylbutanoate  (intracellular)
   Genes: APJL_1897 or MetaCyc_GIX7_1948_MONOMER

3. 2,3-Dihydroxy-3-methylbutanoate hydro-lyase (MNXR1535_i), EC 4.2.1.9
   2,3-dihydroxy-3-methylbutanoate <=> H2O + 3-methyl-2-oxobutanoate  (intracellular)
   Genes: APJL_0097 or MetaCyc_GIX7_102_MONOMER

4. L-Valine:2-oxoglutarate aminotransferase (MNXR32586_i), EC 2.6.1.42, 2.6.1.6
   3-methyl-2-oxobutanoate + L-glutamate <=> L-valine zwitterion + 2-oxoglutarate  (intracellular)
   Genes: APJL_0072 or APJL_1061 or MetaCyc_GIX7_77_MONOMER

5. N-[(R)-4'-Phosphopantothenoyl]-L-cysteine carboxy-lyase (MNXR4382_i), EC 4.1.1.36
   H(+) + N-[(R)-4-phosphonatopantothenoyl]-L-cysteinate <=> CO(2) + D-pantetheine 4'-phosphate  (intracellular)
   Genes: APJL_2016 or MetaCyc_GIX7_2064_MONOMER

6. ATP:pantothenate 4'-phosphotransferase (MNXR5843_i), EC 2.7.1.33, 2.7.1.34
   H(+) + D-pantetheine 4'-phosphate + ADP <=> pantetheine + ATP  (intracellular)
   Genes: APJL_1539

7. ATP:pantetheine-4'-phosphate adenylyltransferase (MNXR4514_i), EC 2.7.7.3
   H(+) + ATP + D-pantetheine 4'-phosphate <=> diphosphate(3-) + 3'-dephospho-CoA(2-)  (intracellular)
   Genes: APJL_1152 or MetaCyc_GIX7_1148_MONOMER

8. ATP:dephospho-CoA 3'-phosphotransferase (MNXR1772_i), EC 2.7.1.24
   H(+) + CoA + ADP <=> ATP + 3'-dephospho-CoA(2-)  (intracellular)
   Genes: APJL_0888 or MetaCyc_GIX7_883_MONOMER

9. Dephospho-CoA nucleotidohydrolase (MNXR1773_i), EC 3.6.1.9
   H2O + 3'-dephospho-CoA(2-) <=> 2 H(+) + AMP + D-pantetheine 4'-phosphate  (intracellular)
   Genes: APJL_1152

10. [Acyl-carrier-protein] 4'-pantetheine-phosphohydrolase (MNXR35616_i), EC 3.1.4.14
   H2O + holo-[acyl-carrier protein] <=> apo-[acyl-carrier protein] + D-pantetheine 4'-phosphate  (intracellular)

11. CoA:apo-[acyl-carrier-protein] pantetheinephosphotransferase (MNXR35618_i), EC 2.7.8.-, 2.7.8.7
   CoA + apo-[acyl-carrier protein] <=> adenosine 3',5'-bisphosphate + holo-[acyl-carrier protein]  (intracellular)
   Genes: APJL_1991 or MetaCyc_GIX7_2041_MONOMER

12. (R)-4'-Phosphopantothenate:L-cysteine ligase (MNXR4401_i), EC 6.3.2.5
   H(+) + diphosphate(3-) + AMP + N-[(R)-4-phosphonatopantothenoyl]-L-cysteinate <=> ATP + (R)-4'-phosphopantothenate + L-cysteine zwitterion  (intracellular)
   Genes: APJL_2016

13. (R)-4'-Phosphopantothenate:L-cysteine ligase (MNXR4400_i), EC 6.3.2.5
   (R)-4'-phosphopantothenate + L-cysteine zwitterion + CTP(3-) <=> H(+) + diphosphate(3-) + CMP + N-[(R)-4-phosphonatopantothenoyl]-L-cysteinate  (intracellular)
   Genes: APJL_2016 or MetaCyc_GIX7_2064_MONOMER

14. ATP:pantothenate 4'-phosphotransferase (MNXR15661_i), EC 2.7.1.33
   H(+) + N-[(R)-4-phosphonatopantothenoyl]-L-cysteinate + ADP <=> ATP + N-[(R)-pantothenoyl]-L-cysteinate  (intracellular)
   Genes: APJL_1539

15. (R)-4-phosphopantoate:beta-alanine ligase (AMP-forming) (MNXR9115_i), EC 6.3.2.36
   H(+) + diphosphate(3-) + AMP + (R)-4'-phosphopantothenate <=> beta-alanine zwitterion + (R)-4-phosphonatopantoate + ATP  (intracellular)
   Genes: MetaCyc_GIX7_2064_MONOMER

16. ATP:pantothenate 4'-phosphotransferase (MNXR4362_i), EC 2.7.1.33
   H(+) + (R)-4'-phosphopantothenate + ADP <=> ATP + (R)-pantothenate  (intracellular)
   Genes: APJL_1539 or MetaCyc_GIX7_1563_MONOMER